Pathway: Sulfur cycle - Sinorhizobium mexicanum
KEGG pathway emx01320
Organism: Sinorhizobium mexicanum (Prokaryotes > Bacteria > Alphaproteobacteria > Sinorhizobium)
Derived from the reference map by orthology, which does not show that the pathway is active here.
Class: Pathway map

Assimilatory sulfate reduction, sulfate => H2S (module M00176, complete in this genome)
(1) Sulfate => Adenylyl sulfate. ATP + Sulfate <=> Diphosphate + Adenylyl sulfate (R00529, EC 2.7.7.4). Catalysed by bifunctional enzyme CysN/CysC: cysN (FKV68_24350), cysN (FKV68_32520); sulfate adenylyltransferase subunit 1: cysN (FKV68_05135); sulfate adenylyltransferase subunit 2: cysD (FKV68_05140), cysD (FKV68_24355), cysD (FKV68_32525).
(2) Adenylyl sulfate => 3'-Phosphoadenylyl sulfate. ATP + Adenylyl sulfate <=> ADP + 3'-Phosphoadenylyl sulfate (R00509, EC 2.7.1.25). Catalysed by bifunctional enzyme CysN/CysC: cysN.
(3) 3'-Phosphoadenylyl sulfate => Sulfite. Thioredoxin + 3'-Phosphoadenylyl sulfate <=> Thioredoxin disulfide + Sulfite + Adenosine 3',5'-bisphosphate (R02021, EC 1.8.4.8). Catalysed by phosphoadenosine phosphosulfate reductase: FKV68_05145.
(4) Sulfite => Hydrogen sulfide. Hydrogen sulfide + 3 NADP+ + 3 H2O <=> Sulfite + 3 NADPH + 3 H+ (R00858, EC 1.8.1.2). Catalysed by sulfite reductase (NADPH) flavoprotein alpha-component: FKV68_25145; sulfite reductase (NADPH) hemoprotein beta-component: FKV68_07905, FKV68_25150.

Further reactions
- Thiosulfate => Sulfate. Thiosulfate + 5 H2O + 8 Ferricytochrome c <=> 2 Sulfate + 8 Ferrocytochrome c + 10 H+ (R10151). Catalysed by sulfur-oxidizing protein SoxY: FKV68_21285.
- Hydrogen sulfide => L-Cysteine. O-Acetyl-L-serine + Hydrogen sulfide <=> L-Cysteine + Acetate (R00897, EC 2.5.1.47). Catalysed by cysteine synthase: cysK (FKV68_02095), FKV68_09695.

Modules complete in this genome
- Cysteine biosynthesis, serine => cysteine (M00021)
- Assimilatory sulfate reduction, sulfate => H2S (M00176)
